A KEGG organism pathway
Organism: Brachybacterium sp. GU-2 (Prokaryotes > Bacteria > Actinomycetota > Brachybacterium)
Derived from the reference map by orthology, which does not show that the pathway is active here.

Reaction sequence 1
Step 1: UMP <=> UDP. ATP + UMP <=> ADP + UDP (R00158, EC 2.7.4.22). Catalysed by uridylate kinase: pyrH (RBL05_02560).
Step 2: UDP <=> UTP. ATP + UDP <=> ADP + UTP (R00156, EC 2.7.4.6). Catalysed by nucleoside-diphosphate kinase: ndk (RBL05_02395).
Step 3: UTP => CTP. ATP + UTP + Ammonia <=> ADP + Orthophosphate + CTP (R00571, EC 6.3.4.2). Catalysed by CTP synthase: RBL05_04965. Alternatively: ATP + UTP + L-Glutamine + H2O <=> ADP + Orthophosphate + CTP + L-Glutamate (R00573, EC 6.3.4.2). Catalysed by CTP synthase: RBL05_04965.
Step 4: CTP <=> CDP. ATP + CDP <=> ADP + CTP (R00570, EC 2.7.4.6). Catalysed by nucleoside-diphosphate kinase: ndk.

Reaction sequence 2
Step 1: ADP => dADP. dADP + Thioredoxin disulfide + H2O <=> Thioredoxin + ADP (R02017, EC 1.17.4.1). Catalysed by ribonucleoside-diphosphate reductase alpha chain: nrdE (RBL05_11665); ribonucleoside-diphosphate reductase beta chain: nrdF (RBL05_11600).
Step 2: dADP => dATP. ATP + dADP <=> ADP + dATP (R01137, EC 2.7.4.6). Catalysed by nucleoside-diphosphate kinase: ndk.
Step 3: New starting compound: GDP => dGDP. dGDP + Thioredoxin disulfide + H2O <=> GDP + Thioredoxin (R02019, EC 1.17.4.1). Catalysed by ribonucleoside-diphosphate reductase alpha chain: nrdE; ribonucleoside-diphosphate reductase beta chain: nrdF.
Step 4: dGDP => dGTP. ATP + dGDP <=> ADP + dGTP (R01857, EC 2.7.4.6). Catalysed by nucleoside-diphosphate kinase: ndk.
Step 5: New starting compound: CDP => dCDP. dCDP + Thioredoxin disulfide + H2O <=> Thioredoxin + CDP (R02024, EC 1.17.4.1). Catalysed by ribonucleoside-diphosphate reductase alpha chain: nrdE; ribonucleoside-diphosphate reductase beta chain: nrdF.
Step 6: dCDP <=> dCTP. ATP + dCDP <=> ADP + dCTP (R02326, EC 2.7.4.6). Catalysed by nucleoside-diphosphate kinase: ndk.
Step 7: New starting compound: UDP => dUDP. dUDP + Thioredoxin disulfide + H2O <=> Thioredoxin + UDP (R02018, EC 1.17.4.1). Catalysed by ribonucleoside-diphosphate reductase alpha chain: nrdE; ribonucleoside-diphosphate reductase beta chain: nrdF.
Step 8: dUDP <=> dUTP. ATP + dUDP <=> ADP + dUTP (R02331, EC 2.7.4.6). Catalysed by nucleoside-diphosphate kinase: ndk.

Reaction sequence 3 (genes listed for only part of it)
Step 1: UDP => dUDP. Reaction R02018 (nrdE, nrdF), as in step 7 of reaction sequence 2.
Step 2: dUDP <=> dUTP. Reaction R02331 (ndk), as in step 8 of reaction sequence 2.
Step 3: dUTP => dUMP. Reaction R02100. No gene is listed for this step.
Step 4: dUMP => dTMP. dUMP + 5,10-Methylenetetrahydrofolate <=> Dihydrofolate + dTMP (R02101, EC 2.1.1.45). Catalysed by thymidylate synthase: RBL05_13455.
Step 5: dTMP => dTDP. Reaction R02094. No gene is listed for this step.
Step 6: dTDP <=> dTTP. ATP + dTDP <=> ADP + dTTP (R02093, EC 2.7.4.6). Catalysed by nucleoside-diphosphate kinase: ndk.

Further reactions
- L-Glutamine => Carbamoyl phosphate. 2 ATP + L-Glutamine + HCO3- + H2O <=> 2 ADP + Orthophosphate + L-Glutamate + Carbamoyl phosphate (R00575, EC 6.3.5.5). Catalysed by carbamoyl-phosphate synthase large subunit: carB (RBL05_05625); carbamoyl-phosphate synthase small subunit: carA (RBL05_05620).
- Carbamoyl phosphate => N-Carbamoyl-L-aspartate. Carbamoyl phosphate + L-Aspartate <=> Orthophosphate + N-Carbamoyl-L-aspartate (R01397, EC 2.1.3.2). Catalysed by aspartate carbamoyltransferase catalytic subunit: RBL05_05605.
- N-Carbamoyl-L-aspartate <=> (S)-Dihydroorotate. (S)-Dihydroorotate + H2O <=> N-Carbamoyl-L-aspartate (R01993, EC 3.5.2.3). Catalysed by dihydroorotase: RBL05_05610.
- (S)-Dihydroorotate <=> Orotate. (S)-Dihydroorotate + Quinone <=> Orotate + Hydroquinone (R01868, EC 1.3.5.2). Catalysed by dihydroorotate dehydrogenase: RBL05_06690.
- Orotate + 5-Phospho-alpha-D-ribose 1-diphosphate <=> Orotidine 5'-phosphate. Orotidine 5'-phosphate + Diphosphate <=> Orotate + 5-Phospho-alpha-D-ribose 1-diphosphate (R01870, EC 2.4.2.10). Catalysed by orotate phosphoribosyltransferase: RBL05_12055.
- Uracil => UMP. UMP + Diphosphate <=> Uracil + 5-Phospho-alpha-D-ribose 1-diphosphate (R00966, EC 2.4.2.9). Catalysed by uracil phosphoribosyltransferase: upp (RBL05_16340); pyrimidine operon attenuation protein / uracil phosphoribosyltransferase: pyrR (RBL05_05600).
- UMP => Uridine. UMP + H2O <=> Uridine + Orthophosphate (R00963, EC 3.1.3.5). Catalysed by 5'-nucleotidase: RBL05_05755.
- dUMP => Deoxyuridine. dUMP + H2O <=> Deoxyuridine + Orthophosphate (R02102, EC 3.1.3.5). Catalysed by 5'-nucleotidase: RBL05_05755.
- Deoxyuridine => dUMP. ATP + Deoxyuridine <=> ADP + dUMP (R02099, EC 2.7.1.21). Catalysed by thymidine kinase: RBL05_07365.
- Deoxyuridine <=> Uracil. Deoxyuridine + Orthophosphate <=> Uracil + 2-Deoxy-D-ribose 1-phosphate (R02484, EC 2.4.2.4). Catalysed by thymidine phosphorylase: RBL05_09335.
- dTMP => Thymidine. dTMP + H2O <=> Thymidine + Orthophosphate (R01569, EC 3.1.3.5). Catalysed by 5'-nucleotidase: RBL05_05755.
- Thymidine => dTMP. ATP + Thymidine <=> ADP + dTMP (R01567, EC 2.7.1.21). Catalysed by thymidine kinase: RBL05_07365.
- Thymidine <=> Thymine + 2-Deoxy-D-ribose 1-phosphate. Thymidine + Orthophosphate <=> Thymine + 2-Deoxy-D-ribose 1-phosphate (R01570, EC 2.4.2.4). Catalysed by thymidine phosphorylase: RBL05_09335.
- Cytosine => Uracil. Cytosine + H2O <=> Uracil + Ammonia (R00974, EC 3.5.4.1). Catalysed by cytosine/creatinine deaminase: RBL05_15300.
- CMP => Cytidine. CMP + H2O <=> Cytidine + Orthophosphate (R00511, EC 3.1.3.5). Catalysed by 5'-nucleotidase: RBL05_05755.
- dCMP => Deoxycytidine. dCMP + H2O <=> Deoxycytidine + Orthophosphate (R01664, EC 3.1.3.5). Catalysed by 5'-nucleotidase: RBL05_05755.
- 2'-Deoxy-5-hydroxymethylcytidine-5'-diphosphate => 2'-Deoxy-5-hydroxymethylcytidine-5'-triphosphate. 2'-Deoxy-5-hydroxymethylcytidine-5'-diphosphate + ATP <=> 2'-Deoxy-5-hydroxymethylcytidine-5'-triphosphate + ADP (R00139, EC 2.7.4.6). Catalysed by nucleoside-diphosphate kinase: ndk.
- dCTP => dUTP. dCTP + H2O <=> dUTP + Ammonia (R02325, EC 3.5.4.13). Catalysed by dCTP deaminase: dcd (RBL05_11815).
- 5-Methylcytosine => Thymine. 5-Methylcytosine + H2O <=> Thymine + Ammonia (R01411, EC 3.5.4.1). Catalysed by cytosine/creatinine deaminase: RBL05_15300.

Name of this pathway: Pyrimidine metabolism - Brachybacterium sp. GU-2
KEGG pathway brac00240
Class: Metabolism > Nucleotide metabolism

Modules complete in this genome
- Pyrimidine ribonucleotide biosynthesis, UMP => UDP/UTP,CDP/CTP (M00052)
- Deoxyribonucleotide biosynthesis, ADP/GDP/CDP/UDP => dATP/dGTP/dCTP/dUTP (M00053)
